Chlorocyclohexane and chlorobenzene degradation - Klebsiella pneumoniae subsp. pneumoniae 1084 (serotype K1)
KEGG pathway kpp00361
Organism: Klebsiella pneumoniae subsp. pneumoniae 1084 (serotype K1) (Prokaryotes > Bacteria > Enterobacteria > Klebsiella)
Projected from a reference pathway through KEGG orthologs, so not all of it need apply to this organism.
Class: Metabolism > Xenobiotics biodegradation and metabolism

Reactions:
* 2,5-Dichloro-carboxymethylenebut-2-en-4-olide => 2,5-Dichloro-4-oxohex-2-enedioate. 2,5-Dichloro-carboxymethylenebut-2-en-4-olide + H2O <=> 2,5-Dichloro-4-oxohex-2-enedioate (R06835, EC 3.1.1.45). Catalysed by carboxymethylenebutenolidase: A79E_4862, A79E_0701.
* cis-2-Chloro-4-carboxymethylenebut-2-en-1,4-olide => 2-Chloromaleylacetate. cis-2-Chloro-4-carboxymethylenebut-2-en-1,4-olide + H2O <=> 2-Chloromaleylacetate (R05511, EC 3.1.1.45). Catalysed by carboxymethylenebutenolidase: A79E_4862, A79E_0701.
* trans-4-Carboxymethylenebut-2-en-4-olide => 2-Maleylacetate. trans-4-Carboxymethylenebut-2-en-4-olide + H2O <=> 2-Maleylacetate (R06838, EC 3.1.1.45). Catalysed by carboxymethylenebutenolidase: A79E_4862, A79E_0701.
* 4-Chlorocatechol => 3-Chloro-cis,cis-muconate. 4-Chlorocatechol + Oxygen <=> 3-Chloro-cis,cis-muconate (R04258, EC 1.13.11.1). Catalysed by catechol 1,2-dioxygenase: A79E_2372.
* cis-4-Carboxymethylenebut-2-en-4-olide => 2-Maleylacetate. cis-4-Carboxymethylenebut-2-en-4-olide + H2O <=> 2-Maleylacetate (R03893, EC 3.1.1.45). Catalysed by carboxymethylenebutenolidase: A79E_4862, A79E_0701.
* 3-Chloro-cis,cis-muconate => Protoanemonin. 3-Chloro-cis,cis-muconate <=> Protoanemonin + Hydrochloric acid + CO2 (R05390, EC 5.5.1.1). Catalysed by muconate cycloisomerase: A79E_2370.
* Protoanemonin => cis-Acetylacrylate. Protoanemonin + H2O <=> cis-Acetylacrylate (R05510, EC 3.1.1.45). Catalysed by carboxymethylenebutenolidase: A79E_4862, A79E_0701.
* Tetrachlorocatechol => Tetrachloro-cis,cis-muconate. Tetrachlorocatechol + Oxygen <=> Tetrachloro-cis,cis-muconate (R09134, EC 1.13.11.1). Catalysed by catechol 1,2-dioxygenase: A79E_2372.
* 2,3,5-Trichlorodienelactone => 2,3,5-Trichloromaleylacetate. 2,3,5-Trichlorodienelactone + H2O <=> 2,3,5-Trichloromaleylacetate (R09136, EC 3.1.1.45). Catalysed by carboxymethylenebutenolidase: A79E_4862, A79E_0701.
